Cardiolipin Biosynthesis CL(16:0/16:0/18:1(11Z)/18:0) (SMP0077184, PW078200)

Organism: Bos taurus
Category: Metabolite Pathway / Metabolic
Propagated by homology from SMP0026986

Summary:
Cardiolipin (CL) is an important component of the inner mitochondrial membrane where it constitutes about 20% of the total lipid composition. It is essential for the optimal function of numerous enzymes that are involved in mitochondrial energy metabolism. (Wikipedia) Cardiolipin biosynthesis occurs mainly in the mitochondria, but there also exists an alternative synthesis route for CDP-diacylglycerol that takes place in the endoplasmic reticulum. This second route may supplement this pathway. All membrane-localized enzymes are coloured dark green in the image. First, dihydroxyacetone phosphate (or glycerone phosphate) from glycolysis is used by the cytosolic enzyme glycerol-3-phosphate dehydrogenase [NAD(+)] to synthesize sn-glycerol 3-phosphate. Second, the mitochondrial outer membrane enzyme glycerol-3-phosphate acyltransferase esterifies an acyl-group to the sn-1 position of sn-glycerol 3-phosphate to form 1-acyl-sn-glycerol 3-phosphate (lysophosphatidic acid or LPA). Third, the enzyme 1-acyl-sn-glycerol-3-phosphate acyltransferase converts LPA into phosphatidic acid (PA or 1,2-diacyl-sn-glycerol 3-phosphate) by esterifying an acyl-group to the sn-2 position of the glycerol backbone. PA is then transferred to the inner mitochondrial membrane to continue cardiolipin synthesis. Fourth, magnesium-dependent phosphatidate cytidylyltransferase catalyzes the conversion of PA into CDP-diacylglycerol. Fifth, CDP-diacylglycerol--glycerol-3-phosphate 3-phosphatidyltransferase synthesizes phosphatidylglycerophosphate (PGP). Sixth, phosphatidylglycerophosphatase and protein-tyrosine phosphatase dephosphorylates PGP to form phosphatidylglycerol (PG). Last, cardiolipin synthase catalyzes the synthesis of cardiolipin by transferring a phosphatidyl group from a second CDP-diacylglycerol to PG. It requires a divalent metal cation cofactor.

Proteins:
Glycerol-3-phosphate dehydrogenase [NAD(+)], cytoplasmic (GPD1, Q5EA88); Phosphatidate cytidylyltransferase 2 (CDS2, A0JNC1); Dihydroxyacetone phosphate acyltransferase (GNPAT, A4IF87); CDP-diacylglycerol--glycerol-3-phosphate 3-phosphatidyltransferase, mitochondrial (PGS1, Q2KJ28); CRLS1 protein (CRLS1, A5PJS7); Protein tyrosine phosphatase, mitochondrial 1 (PTPMT1, Q2NKZ7); 1-acyl-sn-glycerol-3-phosphate acyltransferase delta (AGPAT4, Q5E9R2)

Metabolites:
CDP-DG(16:0/16:0); CDP-DG(18:1(11Z)/18:0); CL(16:0/16:0/18:1(11Z)/18:0); Coenzyme A; Cytidine monophosphate; Cytidine triphosphate; Dihydroxyacetone phosphate; Glycerol 3-phosphate; Hydrogen Ion; LPA(16:0/0:0); NAD; NADH; PA(16:0/16:0); PG(16:0/16:0); PGP(16:0/16:0); Palmityl-CoA; Phosphate; Pyrophosphate; Water

Reactions and transport:
1. NADH + Dihydroxyacetone phosphate + Hydrogen Ion => NAD + Glycerol 3-phosphate; catalyst: Glycerol-3-phosphate dehydrogenase [NAD(+)], cytoplasmic (GPD1)
2. Palmityl-CoA + Glycerol 3-phosphate => Coenzyme A + LPA(16:0/0:0); catalyst: Dihydroxyacetone phosphate acyltransferase (GNPAT)
3. Palmityl-CoA + LPA(16:0/0:0) => Coenzyme A + PA(16:0/16:0); catalyst: 1-acyl-sn-glycerol-3-phosphate acyltransferase delta (AGPAT4)
4. Transport: PA(16:0/16:0) [Mitochondrial Outer Membrane] => PA(16:0/16:0) [Mitochondrial Inner Membrane]
5. Cytidine triphosphate + PA(16:0/16:0) => Pyrophosphate + CDP-DG(16:0/16:0); catalyst: Phosphatidate cytidylyltransferase 2 (CDS2); EC 2.7.7.41
6. Glycerol 3-phosphate + CDP-DG(16:0/16:0) => Cytidine monophosphate + PGP(16:0/16:0); catalyst: CDP-diacylglycerol--glycerol-3-phosphate 3-phosphatidyltransferase, mitochondrial (PGS1); EC 2.7.8.5
7. Water + PGP(16:0/16:0) => PG(16:0/16:0) + Phosphate; catalyst: Protein tyrosine phosphatase, mitochondrial 1 (PTPMT1)
8. PG(16:0/16:0) + CDP-DG(18:1(11Z)/18:0) => Cytidine monophosphate + CL(16:0/16:0/18:1(11Z)/18:0); catalyst: CRLS1 protein (CRLS1)

Linked pathways:
Glycolysis via Dihydroxyacetone phosphate

References:
PMID 22409430, PMID 16305752, PMID 19393038